AGORA2 Blautia nov ERR1022340: Beta-alanine metabolism
Organism: Blautia nov ERR1022340
3 reactions and 1 gene.

1. Aminobutyraldehyde Dehydrogenase (ABUTD), EC 1.2.1.-, 1.2.1.19, 1.2.1.3
   4-Aminobutanal + Water + Nicotinamide adenine dinucleotide -> 4-Aminobutanoate + 2 proton + Nicotinamide adenine dinucleotide - reduced  (cytosol)
   Genes: ERR1022340.contigs.RAST.CDS.2982

2. 4-Aminobutyraldehyde:nad[c]+ oxidoreductase (ABUTR), EC 1.2.1.3
   4-Aminobutanal + Water + Nicotinamide adenine dinucleotide phosphate <-> 4-Aminobutanoate + 2 proton + Nicotinamide adenine dinucleotide phosphate - reduced  (cytosol)
   Genes: ERR1022340.contigs.RAST.CDS.2982

3. Beta-Aminopropion Aldehyde:NAD+ Oxidoreductase (BAMPPALDOX)
   beta-Aminopropion aldehyde + Water + Nicotinamide adenine dinucleotide -> beta-alanine + 2 proton + Nicotinamide adenine dinucleotide - reduced  (cytosol)
   Genes: ERR1022340.contigs.RAST.CDS.2982